bin13.mdl (vicru93/Community-scale-metabolic-modelling-in-AD): Amino sugar and nucleotide sugar metabolism
Organism: an organism or community that the file does not name
4 reactions and 3 genes.
The model file names no subsystems; reactions are grouped by the subsystem or pathway that their identifiers have in BiGG, VMH, KEGG or MetaCyc, so a group may be only a fragment of its pathway.

1. Acetyl-CoA:D-glucosamine-1-phosphate N-acetyltransferase, EC 2.3.1.157
   Acetyl-CoA + D-Glucosamine1-phosphate => CoA + H+ + N-Acetyl-D-glucosamine1-phosphate  (cytosol)
   Genes: bin13.fa_assembly.RAST.CDS.1427

2. UTP:N-acetyl-alpha-D-glucosamine-1-phosphate uridylyltransferase, EC 2.7.7.23
   UTP + N-Acetyl-D-glucosamine1-phosphate => PPi + UDP-N-acetylglucosamine  (cytosol)
   Genes: bin13.fa_assembly.RAST.CDS.1427

3. UDP-N-acetyl-D-glucosamine 4-epimerase, EC 5.1.3.2, 5.1.3.7
   UDP-N-acetylglucosamine => UDP-N-acetyl-D-galactosamine  (cytosol)

4. D-Glucosamine 1-phosphate 1,6-phosphomutase, EC 5.4.2.10
   D-Glucosamine1-phosphate <=> D-Glucosamine phosphate  (cytosol)
   Genes: bin13.fa_assembly.RAST.CDS.1426 and bin13.fa_assembly.RAST.CDS.1426_mRNA